A KEGG organism pathway
Organism: Panthera pardus (leopard) (Eukaryotes > Animals > Mammals > Carnivora)
Projected from a reference pathway through KEGG orthologs, so not all of it need apply to this organism.

Reaction sequence 1
(1) UDP-N-acetyl-alpha-D-glucosamine => N-Acetyl-D-mannosamine. UDP-N-acetyl-alpha-D-glucosamine + H2O <=> N-Acetyl-D-mannosamine + UDP (R00414, EC 3.2.1.183). Catalysed by bifunctional UDP-N-acetylglucosamine 2-epimerase / N-acetylmannosamine kinase: GNE (109270143).
(2) N-Acetyl-D-mannosamine => N-Acetyl-D-mannosamine 6-phosphate. ATP + N-Acetyl-D-mannosamine <=> ADP + N-Acetyl-D-mannosamine 6-phosphate (R02705, EC 2.7.1.60). Catalysed by bifunctional UDP-N-acetylglucosamine 2-epimerase / N-acetylmannosamine kinase: GNE.
(3) N-Acetyl-D-mannosamine 6-phosphate => N-Acetylneuraminate 9-phosphate. N-Acetylneuraminate 9-phosphate + Orthophosphate <=> N-Acetyl-D-mannosamine 6-phosphate + Phosphoenolpyruvate + H2O (R04435, EC 2.5.1.56, 2.5.1.57). Catalysed by sialic acid synthase: NANS (109270098).
(4) N-Acetylneuraminate 9-phosphate => N-Acetylneuraminate. N-Acetylneuraminate 9-phosphate + H2O <=> N-Acetylneuraminate + Orthophosphate (R01805, EC 3.1.3.29). Catalysed by N-acylneuraminate-9-phosphatase: NANP (109259578).
(5) N-Acetylneuraminate <=> CMP-N-acetylneuraminate. CTP + N-Acetylneuraminate <=> Diphosphate + CMP-N-acetylneuraminate (R01117, EC 2.7.7.43). Catalysed by N-acylneuraminate/3-deoxy-D-glycero-D-galacto-nononate cytidylyltransferase: CMAS (109268728).
(6) CMP-N-acetylneuraminate <=> CMP-N-glycoloylneuraminate. CMP-N-acetylneuraminate + 2 Ferrocytochrome b5 + Oxygen + 2 H+ <=> CMP-N-glycoloylneuraminate + 2 Ferricytochrome b5 + H2O (R01115, EC 1.14.18.2). Catalysed by CMP-N-acetylneuraminate monooxygenase: 109252732.

Reaction sequence 2
(1) D-Fructose 6-phosphate => D-Glucosamine 6-phosphate. L-Glutamine + D-Fructose 6-phosphate <=> L-Glutamate + D-Glucosamine 6-phosphate (R00768, EC 2.6.1.16). Catalysed by glutamine---fructose-6-phosphate transaminase (isomerizing): GFPT1 (109275467), GFPT2 (109278972).
(2) D-Glucosamine 6-phosphate => N-Acetyl-D-glucosamine 6-phosphate. Acetyl-CoA + D-Glucosamine 6-phosphate <=> CoA + N-Acetyl-D-glucosamine 6-phosphate (R02058, EC 2.3.1.4). Catalysed by glucosamine-phosphate N-acetyltransferase: GNPNAT1 (109268470).
(3) N-Acetyl-D-glucosamine 6-phosphate <=> N-Acetyl-alpha-D-glucosamine 1-phosphate (R08193, EC 5.4.2.3). Catalysed by phosphoacetylglucosamine mutase: PGM3 (109263350).
(4) N-Acetyl-alpha-D-glucosamine 1-phosphate => UDP-N-acetyl-alpha-D-glucosamine. UTP + N-Acetyl-alpha-D-glucosamine 1-phosphate <=> Diphosphate + UDP-N-acetyl-alpha-D-glucosamine (R00416, EC 2.7.7.23). Catalysed by UDP-N-acetylglucosamine/UDP-N-acetylgalactosamine diphosphorylase: UAP1L1 (109258821), UAP1 (109276656).

Reaction sequence 3
(1) alpha-D-Glucose => alpha-D-Glucose 6-phosphate. ATP + alpha-D-Glucose <=> ADP + alpha-D-Glucose 6-phosphate (R01786, EC 2.7.1.1, 2.7.1.2). Catalysed by hexokinase: HK2 (109263394), HK1 (109264349), HKDC1 (109264350), HK3 (109267563); glucokinase: GCK (109267871).
(2) alpha-D-Glucose 6-phosphate => D-Glucose 1-phosphate. D-Glucose 1-phosphate <=> alpha-D-Glucose 6-phosphate (R00959, EC 5.4.2.2). Catalysed by phosphoglucomutase: PGM1 (109266742); phosphoglucomutase / phosphopentomutase: PGM2 (109246435).
(3) D-Glucose 1-phosphate => UDP-glucose. UTP + D-Glucose 1-phosphate <=> Diphosphate + UDP-glucose (R00289, EC 2.7.7.9). Catalysed by UTP--glucose-1-phosphate uridylyltransferase: UGP2 (109258561).

Reaction sequence 4
(1) D-Mannose => D-Mannose 6-phosphate. ATP + D-Mannose <=> ADP + D-Mannose 6-phosphate (R01326, EC 2.7.1.1). Catalysed by hexokinase: HK2, HK1, HKDC1, HK3.
(2) D-Mannose 6-phosphate <=> D-Mannose 1-phosphate (R01818, EC 5.4.2.8). Catalysed by phosphomannomutase: PMM1 (109265633), PMM2 (109278294).
(3) D-Mannose 1-phosphate => GDP-mannose. GTP + D-Mannose 1-phosphate <=> Diphosphate + GDP-mannose (R00885, EC 2.7.7.13). Catalysed by mannose-1-phosphate guanylyltransferase: GMPPB (109247815), GMPPA (109265018).

Reaction sequence 5
(1) alpha-D-Galactose => alpha-D-Galactose 1-phosphate. ATP + alpha-D-Galactose <=> ADP + alpha-D-Galactose 1-phosphate (R01092, EC 2.7.1.6). Catalysed by galactokinase: GALK1 (109276925).
(2) alpha-D-Galactose 1-phosphate => UDP-alpha-D-galactose. UDP-glucose + alpha-D-Galactose 1-phosphate <=> D-Glucose 1-phosphate + UDP-alpha-D-galactose (R00955, EC 2.7.7.12). Catalysed by UDPglucose--hexose-1-phosphate uridylyltransferase: GALT (109252008).

Reaction sequence 6
(1) GDP-mannose => GDP-4-dehydro-6-deoxy-D-mannose. GDP-mannose <=> GDP-4-dehydro-6-deoxy-D-mannose + H2O (R00888, EC 4.2.1.47). Catalysed by GDPmannose 4,6-dehydratase: GMDS (109249483).
(2) GDP-4-dehydro-6-deoxy-D-mannose => GDP-L-fucose. GDP-L-fucose + NADP+ <=> GDP-4-dehydro-6-deoxy-D-mannose + NADPH + H+ (R05692, EC 1.1.1.271). Catalysed by GDP-L-fucose synthase: GFUS (109258386).

Reaction sequence 7
(1) L-Fucose => L-Fucose 1-phosphate. ATP + L-Fucose <=> ADP + L-Fucose 1-phosphate (R03161, EC 2.7.1.52). Catalysed by fucokinase: FCSK (109270645).
(2) L-Fucose 1-phosphate => GDP-L-fucose. GTP + L-Fucose 1-phosphate <=> Diphosphate + GDP-L-fucose (R01951, EC 2.7.7.30). Catalysed by fucose-1-phosphate guanylyltransferase: FPGT (109266675).

Reaction sequence 8 (genes listed for only part of it)
(1) UDP-glucose => UDP-glucuronate. UDP-glucose + H2O + 2 NAD+ <=> UDP-glucuronate + 2 NADH + 2 H+ (R00286, EC 1.1.1.22). Catalysed by UDPglucose 6-dehydrogenase: UGDH (109246079).
(2) UDP-glucuronate => UDP-D-xylose. UDP-glucuronate <=> UDP-D-xylose + CO2 (R01384, EC 4.1.1.35). Catalysed by UDP-glucuronate decarboxylase: UXS1 (109254529).
(3) UDP-D-xylose <=> UDP-L-arabinose. Reaction R01473. No gene is listed for this step.

Further reactions
  dTDP-glucose => dTDP-4-oxo-6-deoxy-D-glucose. dTDP-glucose <=> dTDP-4-oxo-6-deoxy-D-glucose + H2O (R06513, EC 4.2.1.46). Catalysed by dTDP-glucose 4,6-dehydratase: TGDS (109264165).
  D-Fructose 6-phosphate <=> D-Mannose 6-phosphate. D-Mannose 6-phosphate <=> D-Fructose 6-phosphate (R00772, EC 5.3.1.8). Catalysed by mannose-6-phosphate isomerase: MPI (109262679).
  N-Acetyl-alpha-D-galactosamine 1-phosphate => UDP-N-acetyl-D-galactosamine. UTP + N-Acetyl-alpha-D-galactosamine 1-phosphate <=> Diphosphate + UDP-N-acetyl-D-galactosamine (R10183, EC 2.7.7.83). Catalysed by UDP-N-acetylglucosamine/UDP-N-acetylgalactosamine diphosphorylase: UAP1L1, UAP1.
  D-Mannose 6-phosphate => 3-Deoxy-D-glycero-D-galacto-non-2-ulopyranosonate 9-phosphate. Phosphoenolpyruvate + D-Mannose 6-phosphate + H2O <=> 3-Deoxy-D-glycero-D-galacto-non-2-ulopyranosonate 9-phosphate + Orthophosphate (R11439, EC 2.5.1.132). Catalysed by sialic acid synthase: NANS.
  3-Deoxy-D-glycero-D-galacto-non-2-ulopyranosonate => CMP-3-deoxy-D-glycero-D-galacto-non-2-ulopyranosonate. CTP + 3-Deoxy-D-glycero-D-galacto-non-2-ulopyranosonate <=> Diphosphate + CMP-3-deoxy-D-glycero-D-galacto-non-2-ulopyranosonate (R11441, EC 2.7.7.92). Catalysed by N-acylneuraminate/3-deoxy-D-glycero-D-galacto-nononate cytidylyltransferase: CMAS.
  myo-Inositol => D-Glucuronate. myo-Inositol + Oxygen <=> D-Glucuronate + H2O (R01184, EC 1.13.99.1). Catalysed by inositol oxygenase: MIOX (109265777).
  N-Acetyl-D-glucosamine => N-Acetyl-D-glucosamine 6-phosphate. ATP + N-Acetyl-D-glucosamine <=> ADP + N-Acetyl-D-glucosamine 6-phosphate (R01201, EC 2.7.1.59). Catalysed by N-acetylglucosamine kinase: NAGK (109262545).
  UDP-glucose <=> UDP-alpha-D-galactose (R00291, EC 5.1.3.2). Catalysed by UDP-glucose 4-epimerase: GALE (109274304).
  alpha-D-Glucose 6-phosphate <=> D-Fructose 6-phosphate (R13199, EC 5.3.1.9). Catalysed by glucose-6-phosphate isomerase: GPI (109251617).
  D-Fructose => D-Fructose 6-phosphate. ATP + D-Fructose <=> ADP + D-Fructose 6-phosphate (R00760, EC 2.7.1.1). Catalysed by hexokinase: HK2, HK1, HKDC1, HK3.
  D-Glucosamine => D-Glucosamine 6-phosphate. ATP + D-Glucosamine <=> ADP + D-Glucosamine 6-phosphate (R01961, EC 2.7.1.1). Catalysed by hexokinase: HK2, HK1, HKDC1, HK3.
  N-Acetyl-D-galactosamine => N-Acetyl-alpha-D-galactosamine 1-phosphate. N-Acetyl-D-galactosamine + ATP <=> N-Acetyl-alpha-D-galactosamine 1-phosphate + ADP (R08967, EC 2.7.1.157). Catalysed by N-acetylgalactosamine kinase: GALK2 (109263009).

The pathway described above: Biosynthesis of nucleotide sugars - Panthera pardus (leopard)
KEGG pathway ppad01250
Class: Pathway map

Modules complete in this genome
  UDP-Glc biosynthesis, Glc => UDP-Glc (M00549)
  UDP-Gal biosynthesis, Gal => UDP-Gal (M00554)
  UDP-GlcNAc biosynthesis, eukaryotes, Fru-6P => UDP-GlcNAc (M00892)
  CMP-Neu5Ac/Neu5Gc biosynthesis, animals, UDP-GlcNAc => CMP-Neu5Ac => CMP-Neu5Gc (M00955)
  GDP-L-Fuc biosynthesis, GDP-Man => GDP-L-Fuc (M01016)
  UDP-GlcNAc biosynthesis, GlcNAc => UDP-GlcNAc (M01003)
  GDP-Man biosynthesis, Man => GDP-Man (M01015)
  GDP-L-Fuc biosynthesis, L-Fuc => GDP-L-Fuc (M01001)
  GDP-Man biosynthesis, Fru-6P => GDP-Man (M01000)
